Path2Models BMID000000140743: Reactions with no subsystem (part 3 of 5)
Organism: Cellulomonas flavigena (strain ATCC 482 / DSM 20109 / NCIB 8073 / NRS 134)
667 reactions and 522 genes.

reaction | equation | compartment | EC | gene rule | PMID
MNXR61999_i | (S)-lactate + 2 ferricytochrome c <=> 2 a reduced c-type cytochrome + pyruvate | intracellular | 1.1.2.3 | MetaCyc_GHDJ_1588_MONOMER | -
MNXR62554_i | H2O + 2 ferricytochrome c + dinitrogen <=> 2 H(+) + 2 a reduced c-type cytochrome + dinitrogen oxide | intracellular | 1.7.2.4 | - | -
MNXR62050_i | H2O + 2 ferricytochrome c + dinitrogen oxide <=> 2 H(+) + 2 a reduced c-type cytochrome + 2 nitric oxide | intracellular | 1.7.2.5 | - | -
MNXR21517_i: R09996 | dioxygen + dinitrogen <=> 2 nitric oxide | intracellular | - | - | -
MNXR56370_i: 2-Acetolactate pyruvate-lyase (carboxylating) | pyruvate + 2-Hydroxyethyl-ThPP <=> H(+) + 2-acetyllactate + Thiamine diphosphate | intracellular | 2.2.1.6 | Cfla_1163 or Cfla_1164 | -
MNXR57101_i | H(+) + AMP + Thiamine diphosphate <=> ATP + thiamine(1+) | intracellular | 2.7.6.2 | MetaCyc_GHDJ_1687_MONOMER | -
MNXR5047_i | H2O + thiamine(1+) monophosphate(2-) <=> thiamine(1+) + phosphate | intracellular | 3.1.3.2 | MetaCyc_GHDJ_81_MONOMER | -
MNXR62612_i | Thiamine diphosphate + a [pyruvate dehydrogenase E2 protein] N6-S-acetyldihydrolipoyl-L-lysine <=> a [pyruvate dehydrogenase E2 protein] N6-lipoyl-L-lysine + 2-Hydroxyethyl-ThPP | intracellular | - | - | -
MNXR24110_i | H(+) + NADH(2-) + a [pyruvate dehydrogenase E2 protein] N6-lipoyl-L-lysine <=> a [pyruvate dehydrogenase E2 protein] N6-dihydrolipoyl-L-lysine + NAD(+) | intracellular | 1.8.1.4 | MetaCyc_GHDJ_2134_MONOMER | -
MNXR24111_i | CoA + a [pyruvate dehydrogenase E2 protein] N6-S-acetyldihydrolipoyl-L-lysine <=> a [pyruvate dehydrogenase E2 protein] N6-dihydrolipoyl-L-lysine + acetyl-CoA(4-) | intracellular | 2.3.1.12 | - | -
MNXR63113_i | CoA + 3-oxodecanoyl-CoA <=> acetyl-CoA(4-) + octanoyl-CoA(4-) | intracellular | 2.3.1.16 | - | -
MNXR21332_i | CoA + 4-hydroxybenzoyl-acetyl-CoA <=> acetyl-CoA(4-) + 4-hydroxybenzoyl-CoA(4-) | intracellular | 2.3.1.16 | MetaCyc_GHDJ_1752_MONOMER or MetaCyc_GHDJ_2987_MONOMER | -
MNXR62627_i | CoA + 3-oxohexanoyl-CoA <=> acetyl-CoA(4-) + butanoyl-CoA | intracellular | 2.3.1.16 | - | -
MNXR22325_i | CoA + 3,22-dioxochol-4-en-24-oyl-CoA <=> acetyl-CoA(4-) + 3-oxo-23,24-bisnorchol-4-en-22-oyl-CoA | intracellular | 2.3.1.16 | MetaCyc_GHDJ_1752_MONOMER or MetaCyc_GHDJ_2987_MONOMER | -
MNXR35737_i: Acyl-CoA:beta-D-galactoside 6-acetyltransferase | CoA + 6-O-acetyl-beta-D-galactoside <=> acetyl-CoA(4-) + a beta-D-galactoside | intracellular | 2.3.1.18 | MetaCyc_GHDJ_318_MONOMER | -
MNXR61701_i | H2O + a beta-D-galactoside <=> beta-D-galactose + a non galactosylated galactose acceptor | intracellular | 3.2.1.23 | MetaCyc_GHDJ_3045_MONOMER or MetaCyc_GHDJ_3072_MONOMER | -
MNXR8754_i | beta-D-galactose <=> alpha-D-galactose | intracellular | 5.1.3.3, 5.1.3.- | MetaCyc_GHDJ_152_MONOMER or MetaCyc_GHDJ_1242_MONOMER | -
MNXR21524_i | stachyose + H2O <=> alpha-D-galactose + raffinose | intracellular | 3.2.1.22 | MetaCyc_GHDJ_2788_MONOMER | -
MNXR20123_i | H2O + beta-melibiose <=> beta-D-glucose + alpha-D-galactose | intracellular | 3.2.1.22 | MetaCyc_GHDJ_2788_MONOMER | -
MNXR19762_i | beta-D-glucose + a debranched limit dextrin <=> a limit dextrin with short branches + H2O | intracellular | 3.2.1.33 | - | -
MNXR63669_i | limit dextrin <=> a limit dextrin with short branches | intracellular | 2.4.1.25 | MetaCyc_GHDJ_1391_MONOMER | -
MNXR59713_i: 3-Ketolactose galactohydrolase | H2O + 3'-ketolactose <=> beta-D-glucose + 3-keto-beta-D-galactose | intracellular | 3.2.1.23 | MetaCyc_GHDJ_3045_MONOMER or MetaCyc_GHDJ_3072_MONOMER | -
MNXR61892_i | H2O + alpha-lactose <=> beta-D-glucose + beta-D-galactose | intracellular | 3.2.1.108, 3.2.1.23 | MetaCyc_GHDJ_3045_MONOMER or MetaCyc_GHDJ_3072_MONOMER | -
MNXR39730_i | beta-D-glucose + alpha-maltotetraose <=> alpha-maltotriose + beta-maltose | intracellular | 2.4.1.25 | MetaCyc_GHDJ_1391_MONOMER | -
MNXR62566_i | linear maltodextrin + alpha-D-glucose <=> linear maltodextrin + beta-maltose | intracellular | 2.4.1.25 | MetaCyc_GHDJ_1391_MONOMER | -
MNXR63227_i | H2O + glycogen <=> linear maltodextrin | intracellular | 3.2.1.68 | MetaCyc_GHDJ_1770_MONOMER | -
MNXR59286_i: 1,4-alpha-D-Glucan:orthophosphate alpha-D-glucosyltransferase | linear maltodextrin + phosphate <=> linear maltodextrin + alpha-D-glucose 1-phosphate(2-) | intracellular | 2.4.1.1 | MetaCyc_GHDJ_546_MONOMER or MetaCyc_GHDJ_1115_MONOMER | -
MNXR61690_i | alpha,alpha-trehalose + linear maltodextrin <=> a maltooligosyl-trehalose | intracellular | 3.2.1.141 | MetaCyc_GHDJ_1114_MONOMER or MetaCyc_GHDJ_1171_MONOMER or MetaCyc_GHDJ_1768_MONOMER or MetaCyc_GHDJ_2214_MONOMER or MetaCyc_GHDJ_3279_MONOMER or MetaCyc_GHDJ_3415_MONOMER or MetaCyc_GHDJ_3530_MONOMER | -
MNXR61837_i | linear maltodextrin <=> a maltooligosyl-trehalose | intracellular | 5.4.99.15 | MetaCyc_GHDJ_1769_MONOMER | -
MNXR62565_i | starch + H2O <=> D-glucopyranose + linear maltodextrin + beta-maltose | intracellular | 3.2.1.- | MetaCyc_GHDJ_1114_MONOMER or MetaCyc_GHDJ_1171_MONOMER or MetaCyc_GHDJ_2214_MONOMER or MetaCyc_GHDJ_3279_MONOMER or MetaCyc_GHDJ_3415_MONOMER or MetaCyc_GHDJ_3530_MONOMER | -
MNXR36980_i | alpha,alpha-trehalose <=> beta-maltose | intracellular | 5.4.99.16 | MetaCyc_GHDJ_1113_MONOMER | -
MNXR39720_i | H2O + alpha-maltotriose <=> beta-maltose + alpha-D-glucose | intracellular | 3.2.1.20 | MetaCyc_GHDJ_1113_MONOMER | -
MNXR61672_i | starch + H2O <=> glucose + beta-maltose | intracellular | 3.2.1.1 | MetaCyc_GHDJ_1114_MONOMER or MetaCyc_GHDJ_1171_MONOMER or MetaCyc_GHDJ_2214_MONOMER or MetaCyc_GHDJ_3279_MONOMER or MetaCyc_GHDJ_3415_MONOMER or MetaCyc_GHDJ_3530_MONOMER | -
MNXR14470_i | H2O + nigerose <=> 2 alpha-D-glucose | intracellular | 3.2.1.-, 3.2.1.20, 3.2.1.3 | MetaCyc_GHDJ_18_MONOMER or MetaCyc_GHDJ_136_MONOMER or MetaCyc_GHDJ_142_MONOMER or MetaCyc_GHDJ_248_MONOMER or MetaCyc_GHDJ_249_MONOMER or MetaCyc_GHDJ_262_MONOMER or MetaCyc_GHDJ_745_MONOMER or MetaCyc_GHDJ_819_MONOMER or MetaCyc_GHDJ_917_MONOMER or MetaCyc_GHDJ_1146_MONOMER or MetaCyc_GHDJ_1298_MONOMER or MetaCyc_GHDJ_1539_MONOMER or MetaCyc_GHDJ_1928_MONOMER or MetaCyc_GHDJ_2057_MONOMER or MetaCyc_GHDJ_2082_MONOMER or MetaCyc_GHDJ_2857_MONOMER or MetaCyc_GHDJ_3074_MONOMER or MetaCyc_GHDJ_3077_MONOMER or MetaCyc_GHDJ_3081_MONOMER or MetaCyc_GHDJ_3099_MONOMER or MetaCyc_GHDJ_3156_MONOMER or MetaCyc_GHDJ_3247_MONOMER or MetaCyc_GHDJ_3404_MONOMER or MetaCyc_GHDJ_3612_MONOMER or MetaCyc_GHDJ_3617_MONOMER | -
MNXR22483_i | a long-linear glucan + alpha-D-glucose <=> a short glucan | intracellular | 2.4.1.25 | MetaCyc_GHDJ_1391_MONOMER | -
MNXR22480_i | H2O + a long-linear glucan <=> a short glucan | intracellular | 3.2.1.1 | MetaCyc_GHDJ_1114_MONOMER or MetaCyc_GHDJ_1171_MONOMER or MetaCyc_GHDJ_2214_MONOMER or MetaCyc_GHDJ_3279_MONOMER or MetaCyc_GHDJ_3415_MONOMER or MetaCyc_GHDJ_3530_MONOMER | -
MNXR33869_i: alpha,alpha-trehalose:phosphate alpha-D-glucosyltransferase | alpha,alpha-trehalose + phosphate <=> alpha-D-glucose 1-phosphate(2-) + alpha-D-glucose | intracellular | 2.4.1.231 | MetaCyc_GHDJ_1113_MONOMER | -
MNXR63885_i | phosphate + alpha-D-glucose <=> alpha-D-glucose 1-phosphate(2-) + alpha-D-glucose | intracellular | 2.4.1.1 | MetaCyc_GHDJ_546_MONOMER or MetaCyc_GHDJ_1115_MONOMER | -
MNXR61734_i | H2O + alpha-D-glucose <=> alpha-maltohexaose + alpha-D-glucose | intracellular | 3.2.1.1, 3.2.1.98 | MetaCyc_GHDJ_1114_MONOMER or MetaCyc_GHDJ_1171_MONOMER or MetaCyc_GHDJ_2214_MONOMER or MetaCyc_GHDJ_3279_MONOMER or MetaCyc_GHDJ_3415_MONOMER or MetaCyc_GHDJ_3530_MONOMER | -
MNXR61869_i | H2O + alpha-D-glucose <=> alpha-maltopentaose + alpha-D-glucose | intracellular | 3.2.1.1 | MetaCyc_GHDJ_1114_MONOMER or MetaCyc_GHDJ_1171_MONOMER or MetaCyc_GHDJ_2214_MONOMER or MetaCyc_GHDJ_3279_MONOMER or MetaCyc_GHDJ_3415_MONOMER or MetaCyc_GHDJ_3530_MONOMER | -
MNXR61970_i | alpha-D-glucose <=> glycogen | intracellular | 2.4.1.18 | MetaCyc_GHDJ_1110_MONOMER | -
MNXR37145_i | alpha-maltotetraose + alpha-D-glucose 1-phosphate(2-) <=> glycogen + phosphate | intracellular | 2.4.1.1 | MetaCyc_GHDJ_546_MONOMER or MetaCyc_GHDJ_1115_MONOMER | -
MNXR61973_i | limit dextrin + alpha-D-glucose 1-phosphate(2-) <=> glycogen + phosphate | intracellular | 2.4.1.1 | MetaCyc_GHDJ_546_MONOMER or MetaCyc_GHDJ_1115_MONOMER | -
MNXR61972_i | ADP + alpha-D-glucose <=> ADP-D-glucose + alpha-D-glucose | intracellular | 2.4.1.21 | MetaCyc_GHDJ_1718_MONOMER | -
MNXR37629_i | a long-linear glucan + phosphate <=> a long-linear glucan + alpha-D-glucose 1-phosphate(2-) | intracellular | 2.4.1.1 | MetaCyc_GHDJ_546_MONOMER or MetaCyc_GHDJ_1115_MONOMER | -
MNXR37313_i | beta-D-glucose 1-phosphate(2-) <=> alpha-D-glucose 1-phosphate(2-) | intracellular | - | - | -
MNXR37839_i | alpha-D-glucose 1-phosphate(2-) <=> a debranched limit dextrin + phosphate | intracellular | 2.4.1.1 | MetaCyc_GHDJ_546_MONOMER or MetaCyc_GHDJ_1115_MONOMER | -
MNXR63884_i | H2O + limit dextrin <=> alpha-maltotetraose + a debranched limit dextrin | intracellular | 3.2.1.33 | MetaCyc_GHDJ_1770_MONOMER | -
MNXR39737_i | alpha-maltotriose + alpha-D-glucose 1-phosphate(2-) <=> alpha-maltotetraose + phosphate | intracellular | 2.4.1.1 | MetaCyc_GHDJ_546_MONOMER or MetaCyc_GHDJ_1115_MONOMER | -
MNXR37560_i | a linear malto-oligosaccharide + phosphate <=> a linear malto-oligosaccharide + alpha-D-glucose 1-phosphate(2-) | intracellular | 2.4.1.1 | MetaCyc_GHDJ_546_MONOMER or MetaCyc_GHDJ_1115_MONOMER | -
MNXR62592_i | alpha-maltotriose + glucan <=> D-glucopyranose + glucan | intracellular | 2.4.1.25 | MetaCyc_GHDJ_1391_MONOMER | -
MNXR63785_i | H(+) + UDP + alpha,alpha-trehalose <=> D-glucopyranose + UDP-D-glucose(2-) | intracellular | - | MetaCyc_GHDJ_1113_MONOMER | -
MNXR61962_i | D-glucopyranose <=> keto-D-fructose | intracellular | 5.3.1.5 | MetaCyc_GHDJ_653_MONOMER | -
MNXR61899_i | cellulose + UDP <=> cellulose + UDP-D-glucose(2-) | intracellular | 2.4.1.12 | MetaCyc_GHDJ_2657_MONOMER | -
MNXR49662_i | cellodextrin <=> cellulose + H2O | intracellular | 3.2.1.4 | MetaCyc_GHDJ_18_MONOMER or MetaCyc_GHDJ_136_MONOMER or MetaCyc_GHDJ_142_MONOMER or MetaCyc_GHDJ_248_MONOMER or MetaCyc_GHDJ_249_MONOMER or MetaCyc_GHDJ_262_MONOMER or MetaCyc_GHDJ_745_MONOMER or MetaCyc_GHDJ_819_MONOMER or MetaCyc_GHDJ_917_MONOMER or MetaCyc_GHDJ_1146_MONOMER or MetaCyc_GHDJ_1298_MONOMER or MetaCyc_GHDJ_1539_MONOMER or MetaCyc_GHDJ_1928_MONOMER or MetaCyc_GHDJ_2057_MONOMER or MetaCyc_GHDJ_2082_MONOMER or MetaCyc_GHDJ_2857_MONOMER or MetaCyc_GHDJ_3074_MONOMER or MetaCyc_GHDJ_3077_MONOMER or MetaCyc_GHDJ_3081_MONOMER or MetaCyc_GHDJ_3099_MONOMER or MetaCyc_GHDJ_3156_MONOMER or MetaCyc_GHDJ_3247_MONOMER or MetaCyc_GHDJ_3404_MONOMER or MetaCyc_GHDJ_3612_MONOMER or MetaCyc_GHDJ_3617_MONOMER | -
MNXR63367_i | a glucosylated glycogenin + UDP <=> a glucosylated glycogenin + UDP-D-glucose(2-) | intracellular | 2.4.1.11 | MetaCyc_GHDJ_1718_MONOMER | -
MNXR63104_i | H2O + neolinustatin <=> beta-D-glucose + lotaustralin | intracellular | 3.2.1.21 | MetaCyc_GHDJ_1098_MONOMER | -
MNXR49061_i | beta-D-glucose + a non glucosylated glucose acceptor <=> beta-D-glucoside + H2O | intracellular | 3.2.1.21 | MetaCyc_GHDJ_1098_MONOMER | -
MNXR10073_i: cellobiose glucohydrolase | 2 beta-D-glucose <=> beta-cellobiose + H2O | intracellular | 3.2.1.108, 3.2.1.21, 3.2.1.74 | MetaCyc_GHDJ_1098_MONOMER | -
MNXR36908_i | H2O + cellodextrin <=> beta-cellobiose | intracellular | 3.2.1.176, 3.2.1.91 | MetaCyc_GHDJ_1927_MONOMER or MetaCyc_GHDJ_2962_MONOMER or MetaCyc_GHDJ_2963_MONOMER | -
MNXR63103_i | H2O + linustatin <=> beta-D-glucose + linamarin | intracellular | 3.2.1.21 | MetaCyc_GHDJ_1098_MONOMER | -
MNXR23025_i | H2O + cis-beta-D-glucosyl-2-hydroxycinnamate <=> beta-D-glucose + cis-2-coumarate | intracellular | 3.2.1.21 | MetaCyc_GHDJ_1098_MONOMER | -
MNXR63102_i | H2O + (R)-4-hydroxymandelonitrile beta-D-glucoside <=> beta-D-glucose + hydrogen cyanide + 4-hydroxybenzaldehyde | intracellular | 3.2.1.21 | MetaCyc_GHDJ_1098_MONOMER | -
MNXR22118_i | 2 H2O + XLLG xyloglucan oligosaccharide <=> 2 beta-D-galactose + XXXG xyloglucan oligosaccharide | intracellular | 3.2.1.23 | MetaCyc_GHDJ_3045_MONOMER or MetaCyc_GHDJ_3072_MONOMER | -
MNXR22117_i | H2O + XLXG xyloglucan oligosaccharide <=> beta-D-galactose + XXXG xyloglucan oligosaccharide | intracellular | 3.2.1.23 | MetaCyc_GHDJ_3045_MONOMER or MetaCyc_GHDJ_3072_MONOMER | -
MNXR22116_i | H2O + XXLG xyloglucan oligosaccharide <=> beta-D-galactose + XXXG xyloglucan oligosaccharide | intracellular | 3.2.1.23 | MetaCyc_GHDJ_3045_MONOMER or MetaCyc_GHDJ_3072_MONOMER | -
MNXR6513_i | H2O + raffinose <=> sucrose + alpha-D-galactose | intracellular | 3.2.1.-, 3.2.1.22 | MetaCyc_GHDJ_2788_MONOMER | -
MNXR20373_i | H(+) + alpha-D-galactose 1-phosphate(2-) + ADP <=> ATP + alpha-D-galactose | intracellular | 2.7.1.6 | MetaCyc_GHDJ_2532_MONOMER | -
MNXR19386_i | CoA + CO(2) + an acetoacetyl-[acp] <=> acetyl-CoA(4-) + a malonyl-[acp] | intracellular | 2.3.1.180 | MetaCyc_GHDJ_394_MONOMER or MetaCyc_GHDJ_2187_MONOMER | -
MNXR37880_i | CO(2) + a 3-oxo-hexanoyl-[acp] + holo-[acyl-carrier protein] <=> a butyryl-[acp] + a malonyl-[acp] | intracellular | 2.3.1.41 | MetaCyc_GHDJ_2189_MONOMER or MetaCyc_GHDJ_3388_MONOMER or MetaCyc_GHDJ_3389_MONOMER | -
MNXR23948_i | H(+) + NADH(2-) + a crotonyl-[acp] <=> a butyryl-[acp] + NAD(+) | intracellular | 1.3.1.9 | - | -
MNXR63792_i | H(+) + a butyryl-[acp] + malonyl-CoA <=> CoA + CO(2) + a 3-oxo-hexanoyl-[acp] | intracellular | 2.3.1.41 | MetaCyc_GHDJ_2189_MONOMER or MetaCyc_GHDJ_3388_MONOMER or MetaCyc_GHDJ_3389_MONOMER | -
MNXR11510_i | 2 H(+) + urea-1-carboxylate + ADP + phosphate <=> urea + CO(2) + H2O + ATP | intracellular | 6.3.4.6 | MetaCyc_GHDJ_719_MONOMER | -
MNXR63219_i | H(+) + a 2(R)-hydroperoxy fatty acid <=> CO(2) + H2O + fatty aldehyde | intracellular | - | - | -
MNXR63795_i | H(+) + a decanoyl-[acp] + malonyl-CoA <=> CoA + CO(2) + a 3-oxo-dodecanoyl-[acp] | intracellular | 2.3.1.41 | MetaCyc_GHDJ_2189_MONOMER or MetaCyc_GHDJ_3388_MONOMER or MetaCyc_GHDJ_3389_MONOMER | -
MNXR37883_i | CO(2) + a 3-oxo-dodecanoyl-[acp] + holo-[acyl-carrier protein] <=> a decanoyl-[acp] + a malonyl-[acp] | intracellular | 2.3.1.41 | MetaCyc_GHDJ_2189_MONOMER or MetaCyc_GHDJ_3388_MONOMER or MetaCyc_GHDJ_3389_MONOMER | -
MNXR23951_i | H(+) + NADH(2-) + a trans-Δ2-decenoyl-[acp] <=> a decanoyl-[acp] + NAD(+) | intracellular | 1.3.1.9 | - | -
RXN-13872 | NAD(+) <=> cyclic ADP-ribose: C15H20N5O13P2 + nicotinamide | intracellular | - | - | -
RXN-13873 | cyclic ADP-ribose: C15H20N5O13P2 + H2O <=> ADP-D-ribose + H(+) | intracellular | - | - | -
MNXR21100_i | H(+) + NADH(2-) + 3-methoxy-4-hydroxyphenylglycolaldehyde <=> 3-methoxy-4-hydroxyphenylglycol + NAD(+) | intracellular | 1.1.1.1 | MetaCyc_GHDJ_615_MONOMER or MetaCyc_GHDJ_675_MONOMER or MetaCyc_GHDJ_1434_MONOMER or MetaCyc_GHDJ_1664_MONOMER or MetaCyc_GHDJ_2179_MONOMER or MetaCyc_GHDJ_3534_MONOMER | -
MNXR22914_i | H(+) + NADH(2-) + 3-methylthiopropanal <=> 3-methylthiopropanol + NAD(+) | intracellular | 1.1.1.1 | MetaCyc_GHDJ_615_MONOMER or MetaCyc_GHDJ_675_MONOMER or MetaCyc_GHDJ_1434_MONOMER or MetaCyc_GHDJ_1664_MONOMER or MetaCyc_GHDJ_2179_MONOMER or MetaCyc_GHDJ_3534_MONOMER | -
MNXR8926_i: Secondary_alcohol:NAD+ oxidoreductase | H(+) + NADH(2-) + ketone <=> a secondary alcohol + NAD(+) | intracellular | 1.1.1.1, 1.1.1.- | MetaCyc_GHDJ_615_MONOMER or MetaCyc_GHDJ_675_MONOMER or MetaCyc_GHDJ_1434_MONOMER or MetaCyc_GHDJ_1664_MONOMER or MetaCyc_GHDJ_2179_MONOMER or MetaCyc_GHDJ_3534_MONOMER | -
MNXR61938_i | DNA + NAD(+) + (deoxynucleotides)(m) <=> AMP + beta-nicotinamide D-ribonucleotide + (deoxynucleotides)(m) | intracellular | 6.5.1.2 | MetaCyc_GHDJ_827_MONOMER or MetaCyc_GHDJ_1130_MONOMER | -
MNXR61937_i | diphosphate(3-) + AMP + deoxyribonucleotide <=> deoxyribonucleotide + ATP + (deoxynucleotides)(m) | intracellular | 6.5.1.1 | MetaCyc_GHDJ_827_MONOMER | -
RXN66-478 | phytol + NAD(+) <=> phytenal: C20H38O + NADH(2-) + H(+) | intracellular | - | MetaCyc_GHDJ_615_MONOMER or MetaCyc_GHDJ_675_MONOMER or MetaCyc_GHDJ_1434_MONOMER or MetaCyc_GHDJ_1664_MONOMER or MetaCyc_GHDJ_2179_MONOMER or MetaCyc_GHDJ_3534_MONOMER | -
MNXR22917_i | H(+) + NADH(2-) + a [2-oxoglutarate dehydrogenase E2 protein] N6-lipoyl-L-lysine <=> a [2-oxoglutarate dehydrogenase E2 protein] N6-dihydrolipoyl-L-lysine + NAD(+) | intracellular | 1.8.1.4 | MetaCyc_GHDJ_1236_MONOMER or MetaCyc_GHDJ_2134_MONOMER | -
MNXR16261_i: 3-Methylbutanol:NAD(P) oxidoreductase | H(+) + NADH(2-) + 3-methylbutanal <=> isoamylol + NAD(+) | intracellular | 1.1.1.1, 1.1.1.265 | MetaCyc_GHDJ_615_MONOMER or MetaCyc_GHDJ_675_MONOMER or MetaCyc_GHDJ_1434_MONOMER or MetaCyc_GHDJ_1664_MONOMER or MetaCyc_GHDJ_2179_MONOMER or MetaCyc_GHDJ_3534_MONOMER | -
MNXR22918_i | H(+) + NADH(2-) + an [apo BCAA dehydrogenase E2 protein] N6-lipoyl-L-lysine <=> an [apo BCAA dehydrogenase E2 protein] N6-dihydrolipoyl-L-lysine + NAD(+) | intracellular | 1.8.1.4 | MetaCyc_GHDJ_2134_MONOMER | -
MNXR23378_i | H(+) + NADH(2-) + a [glycine-cleavage complex H protein] N6-lipoyl-L-lysine <=> a [glycine-cleavage complex H protein] N6-dihydrolipoyl-L-lysine + NAD(+) | intracellular | 1.8.1.4 | MetaCyc_GHDJ_2134_MONOMER | -
MNXR20390_i | a [glycine-cleavage complex H protein] N6-aminomethyldihydrolipoyl-L-lysine + (6S)-5,6,7,8-tetrahydrofolate <=> a [glycine-cleavage complex H protein] N6-dihydrolipoyl-L-lysine + NH4(+) + (6R)-5,10-methylenetetrahydrofolate | intracellular | 2.1.2.10 | MetaCyc_GHDJ_97_MONOMER | -
MNXR62931_i | H(+) + 2-iminoacetate + H2O <=> NH4(+) + glyoxylate | intracellular | 1.4.3.19 | - | -
MNXR8029_i: sarcosine:oxygen oxidoreductase (deaminating) | H2O + sarcosine + dioxygen <=> hydrogen peroxide + methylammonium + glyoxylate | intracellular | 1.4.3.19 | MetaCyc_GHDJ_500_MONOMER | -
MNXR8030_i: N-ethylglycine:oxygen oxidoreductase (deaminating) | H2O + N-ethylglycine zwitterion + dioxygen <=> hydrogen peroxide + glyoxylate + ethylamine | intracellular | 1.4.3.19 | MetaCyc_GHDJ_500_MONOMER | -
MNXR3074_i | D-threo-isocitrate(3-) <=> succinate(2-) + glyoxylate | intracellular | 4.1.3.1 | MetaCyc_GHDJ_76_MONOMER | -
MNXR64155_i | acetoacetate + succinyl-CoA <=> succinate(2-) + acetoacetyl-CoA | intracellular | 2.8.3.5 | - | -
MNXR62429_i | H(+) + NADH(2-) + acetoacetyl-CoA <=> (S)-3-hydroxybutanoyl-CoA(4-) + NAD(+) | intracellular | 1.1.1.35 | MetaCyc_GHDJ_1751_MONOMER | -
MNXR22689_i | H(+) + NADH(2-) + 3-indoleglycolaldehyde <=> NAD(+) + indole-3-glycol | intracellular | 1.1.1.1 | MetaCyc_GHDJ_615_MONOMER or MetaCyc_GHDJ_675_MONOMER or MetaCyc_GHDJ_1434_MONOMER or MetaCyc_GHDJ_1664_MONOMER or MetaCyc_GHDJ_2179_MONOMER or MetaCyc_GHDJ_3534_MONOMER | -
MNXR61473_i | H(+) + NADH(2-) + a [lipoyl-carrier protein] N6-lipoyl-L-lysine <=> a [lipoyl-carrier protein] N6-dihydrolipoyl-L-lysine + NAD(+) | intracellular | 1.8.1.4 | MetaCyc_GHDJ_2134_MONOMER | -
MNXR55548_i: Dihydrolipoamide:NAD+ oxidoreductase | H(+) + NADH(2-) + lipoamide <=> (R)-dihydrolipoamide + NAD(+) | intracellular | 1.8.1.4 | MetaCyc_GHDJ_2134_MONOMER | -
MNXR22908_i | H(+) + NADH(2-) + 2-methylbutanal <=> 2-methylbutan-1-ol + NAD(+) | intracellular | 1.1.1.1 | MetaCyc_GHDJ_615_MONOMER or MetaCyc_GHDJ_675_MONOMER or MetaCyc_GHDJ_1434_MONOMER or MetaCyc_GHDJ_1664_MONOMER or MetaCyc_GHDJ_2179_MONOMER or MetaCyc_GHDJ_3534_MONOMER | -
MNXR21032_i | H(+) + NADH(2-) + (5-hydroxyindol-3-yl)acetaldehyde <=> NAD(+) + 5-hydroxytryptophol | intracellular | 1.1.1.1 | MetaCyc_GHDJ_615_MONOMER or MetaCyc_GHDJ_675_MONOMER or MetaCyc_GHDJ_1434_MONOMER or MetaCyc_GHDJ_1664_MONOMER or MetaCyc_GHDJ_2179_MONOMER or MetaCyc_GHDJ_3534_MONOMER | -
MNXR23954_i | H(+) + NADH(2-) + a trans hexadecenoyl-[acp] <=> a palmitoyl-[acp] + NAD(+) | intracellular | 1.3.1.9 | - | -
RXN3O-1803 | a palmitoyl-[acp] + a malonyl-[acp] <=> a 3-oxo-stearoyl-[acp] + CO(2) + holo-[acyl-carrier protein] | intracellular | - | MetaCyc_GHDJ_2189_MONOMER or MetaCyc_GHDJ_3388_MONOMER or MetaCyc_GHDJ_3389_MONOMER | -
MNXR63788_i | H(+) + a palmitoyl-[acp] + malonyl-CoA <=> a 3-oxo-stearoyl-[acp] + CoA + CO(2) | intracellular | 2.3.1.41 | MetaCyc_GHDJ_2189_MONOMER or MetaCyc_GHDJ_3388_MONOMER or MetaCyc_GHDJ_3389_MONOMER | -
MNXR23932_i | H(+) + a 3-oxo-stearoyl-[acp] + NADPH <=> a (R)-3-hydroxystearoyl-[acp] + NADP(+) | intracellular | 1.1.1.100 | MetaCyc_GHDJ_1713_MONOMER | -
MNXR23933_i | a trans-octadec-2-enoyl-[acp] + H2O <=> a (R)-3-hydroxystearoyl-[acp] | intracellular | 4.2.1.59 | - | -
MNXR5632_i | H(+) + oxalatosuccinate(3-) + NADPH <=> D-threo-isocitrate(3-) + NADP(+) | intracellular | 1.1.1.-, 1.1.1.42 | MetaCyc_GHDJ_2570_MONOMER | -
MNXR444_i | H2O + cis-aconitate(3-) <=> D-threo-isocitrate(3-) | intracellular | 4.2.1.3 | - | -
RXN-14047 | citrate <=> D-threo-isocitrate(3-) | intracellular | - | MetaCyc_GHDJ_1739_MONOMER | -
MNXR37828_i | 3 H(+) + NADP(+) + divinyl protochlorophyllide a <=> NADPH + 131-oxo-magnesium-protoporphyrin IX 13-monomethyl ester | intracellular | 1.14.13.- | - | -
MNXR37827_i | 3 H(+) + NADP(+) + 131-oxo-magnesium-protoporphyrin IX 13-monomethyl ester <=> NADPH + 131-hydroxy-magnesium-protoporphyrin IX 13-monomethyl ester | intracellular | 1.14.13.- | - | -
MNXR52397_i | H2O + NADPH + magnesium-protoporphyrin IX 13-monomethyl ester <=> 3 H(+) + NADP(+) + 131-hydroxy-magnesium-protoporphyrin IX 13-monomethyl ester | intracellular | 1.14.13.- | - | -
MNXR18770_i | H(+) + NADPH + 4-(3'-acetyl-5'-hydroxy-4'-oxo-1',4'-dihydronapthalen-2'-yl)-3-oxobutanoate <=> NADP(+) + (S)-4-(3'-acetyl-5'-hydroxy-4'-oxo-1',4'-dihydronapthalen-2'-yl)-3-hydroxybutanoate | intracellular | 1.1.1.- | - | -
MNXR24265_i | 3 H(+) + methyl-1,4-benzoquinone + NADPH <=> methyl-1,4-benzoquinol + NADP(+) | intracellular | 1.6.5.- | MetaCyc_GHDJ_3230_MONOMER | -
MNXR64079_i | H(+) + a cis,cis-delta17,29-3-oxo-C48:2-[acp] + NADPH <=> a cis,cis-delta17,29-3-hydroxyC48:2-[acp] + NADP(+) | intracellular | 1.1.1.100 | MetaCyc_GHDJ_1713_MONOMER | -
MNXR63284_i | H(+) + NADPH + acetoacetyl-CoA <=> (R)-3-hydroxybutanoyl-CoA(4-) + NADP(+) | intracellular | 1.1.1.36 | MetaCyc_GHDJ_1713_MONOMER | -
MNXR64021_i | H(+) + a cis-delta11-3-oxo-C30:1-[acp] + NADPH <=> a cis-delta11-3-hydroxyC30:1-[acp] + NADP(+) | intracellular | 1.1.1.100 | MetaCyc_GHDJ_1713_MONOMER | -
RXN-14014 | (4S)-4-hydroxy-2,3,4,5-tetrahydro-(2S)-dipicolinate + NADPH + H(+) <=> (S)-2,3,4,5-tetrahydrodipicolinate(2-) + NADP(+) + H2O | intracellular | - | MetaCyc_GHDJ_1545_MONOMER | -
MNXR23882_i | H(+) + NADPH + a 3-oxo-palmitoyl-[acp] <=> an (R)-3-hydroxypalmitoyl-[acp] + NADP(+) | intracellular | 1.1.1.100 | MetaCyc_GHDJ_1713_MONOMER | -
MNXR20008_i | H2O + a trans hexadecenoyl-[acp] <=> an (R)-3-hydroxypalmitoyl-[acp] | intracellular | 4.2.1.59 | - | -
MNXR64043_i | H(+) + a cis-delta21-3-oxo-C40:1-[acp] + NADPH <=> a cis-delta21-3-hydroxyC40:1-[acp] + NADP(+) | intracellular | 1.1.1.100 | MetaCyc_GHDJ_1713_MONOMER | -
MNXR64012_i | H(+) + a cis-delta19-3-oxo-C38:1-[acp] + NADPH <=> a cis-delta19-3-hydroxyC38:1-[acp] + NADP(+) | intracellular | 1.1.1.100 | MetaCyc_GHDJ_1713_MONOMER | -
MNXR64031_i | H(+) + a cis,cis-delta13,25-3-oxo-C44:2-[acp] + NADPH <=> a cis,cis-delta13,25-3-hydroxyC44:2-[acp] + NADP(+) | intracellular | 1.1.1.100 | MetaCyc_GHDJ_1713_MONOMER | -
MNXR23892_i | H(+) + a 3-oxo-cis-vaccenoyl-[acp] + NADPH <=> a (R)-3-hydroxy-cis-vaccenoyl-[acp] + NADP(+) | intracellular | 1.1.1.100 | MetaCyc_GHDJ_1713_MONOMER | -
MNXR23893_i | a (R)-3-hydroxy-cis-vaccenoyl-[acp] <=> a cis-vaccen-2-enoyl-[acp] + H2O | intracellular | 4.2.1.59 | - | -
MNXR20965_i | H(+) + a 3-oxo-cis-Δ7-tetradecenoyl-[acp] + NADPH <=> a 3R-hydroxy cis Δ7-tetradecenoyl-[acp] + NADP(+) | intracellular | 1.1.1.100 | MetaCyc_GHDJ_1713_MONOMER | -
MNXR20966_i | a 3R-hydroxy cis Δ7-tetradecenoyl-[acp] <=> a trans-Δ3-cis-Δ7-tetradecenoyl-[acp] + H2O | intracellular | 4.2.1.59 | - | -
MNXR64085_i | H(+) + a cis,cis-delta11,29-3-oxo-C48:2-[acp] + NADPH <=> a cis,cis-delta11,29-3-hydroxy C48:2-[acp] + NADP(+) | intracellular | 1.1.1.100 | MetaCyc_GHDJ_1713_MONOMER | -
MNXR64074_i | H(+) + a cis,cis-delta21,39-3-oxo-C58:2-[acp] + NADPH <=> a cis,cis-delta21,39-3-hydroxyC58:2-[acp] + NADP(+) | intracellular | 1.1.1.100 | MetaCyc_GHDJ_1713_MONOMER | -
MNXR64040_i | H(+) + a cis,cis-delta7,19-3-oxo-C38:2-[acp] + NADPH <=> a cis,cis-delta7,19-3-hydroxyC38:2-[acp] + NADP(+) | intracellular | 1.1.1.100 | MetaCyc_GHDJ_1713_MONOMER | -
MNXR21510_i | H(+) + a 3-oxo-pimelyl-[acp] methyl ester + NADPH <=> a 3R-hydroxypimelyl-[acp] methyl ester + NADP(+) | intracellular | 1.1.1.100 | MetaCyc_GHDJ_1713_MONOMER | -
MNXR64091_i | H(+) + a cis,cis-delta19,31-3-oxo-C50:2-[acp] + NADPH <=> a cis,cis-delta19,31-3-hydroxyC50:2-[acp] + NADP(+) | intracellular | 1.1.1.100 | MetaCyc_GHDJ_1713_MONOMER | -
MNXR64024_i | H(+) + a cis,cis-delta5,23-3-oxo-C42:2-[acp] + NADPH <=> a cis,cis-delta5,23-3-hydroxyC42:2-[acp] + NADP(+) | intracellular | 1.1.1.100 | MetaCyc_GHDJ_1713_MONOMER | -
MNXR1609_i: 2-dehydro-D-gluconate:NADP+ 2-oxidoreductase | H(+) + NADPH + 2,5-didehydro-D-gluconate <=> NADP(+) + 2-dehydro-D-gluconate | intracellular | 1.1.1.274 | MetaCyc_GHDJ_1944_MONOMER | -
MNXR64017_i | H(+) + a cis,cis-delta15,33-3-oxo-C52:2-[acp] + NADPH <=> a cis,cis-delta15,33-3-hydroxy C52:2-[acp] + NADP(+) | intracellular | 1.1.1.100 | MetaCyc_GHDJ_1713_MONOMER | -